One subsystem of GCF_017751225.1 (allons42/eBiota), a genome-scale metabolic model of an organism or community that the file does not name: 9 reactions and 8 genes.
The model file names no subsystems; reactions are grouped by the subsystem or pathway that their identifiers have in BiGG, VMH, KEGG or MetaCyc, so a group may be only a fragment of its pathway.

reaction | equation | compartment | EC | gene rule | PMID
2-dehydro-3-deoxy-phosphogluconate aldolase | 2-Dehydro-3-deoxy-D-gluconate 6-phosphate => Glyceraldehyde 3-phosphate + Pyruvate | cytosol | 4.1.2.55 | WP_012671726.1 | -
Transaldolase | Glyceraldehyde 3-phosphate + Sedoheptulose 7-phosphate <=> D-Erythrose 4-phosphate + D-Fructose 6-phosphate | cytosol | 2.2.1.2 | WP_012671468.1 | -
Sedoheptulose 1,7-bisphosphate D-glyceraldehyde-3-phosphate-lyase | Sedoheptulose 1,7-bisphosphate <=> Dihydroxyacetone phosphate + D-Erythrose 4-phosphate | cytosol | 4.1.2.13 | - | -
Transketolase | D-Erythrose 4-phosphate + D-Xylulose 5-phosphate <=> D-Fructose 6-phosphate + Glyceraldehyde 3-phosphate | cytosol | 2.2.1.1 | WP_012669647.1 or (WP_012669647.1 and WP_020064367.1) | -
Transketolase | Alpha-D-Ribose 5-phosphate + D-Xylulose 5-phosphate <=> Glyceraldehyde 3-phosphate + Sedoheptulose 7-phosphate | cytosol | 2.2.1.1 | WP_012669647.1 or (WP_012669647.1 and WP_020064367.1) | -
Phosphofructokinase (s7p) | ATP + Sedoheptulose 7-phosphate => ADP + H+ + Sedoheptulose 1,7-bisphosphate | cytosol | 2.7.1.11 | WP_012671942.1 | -
Glucose 6 phosphate isomerase | D-Glucose 6-phosphate <=> Beta D glucose 6 phosphate | cytosol | 5.3.1.9 | WP_020064021.1 | -
Ribose-5-phosphate isomerase | Alpha-D-Ribose 5-phosphate <=> D-Ribulose 5-phosphate | cytosol | 5.3.1.6 | WP_047102216.1 | -
Ribulose 5-phosphate 3-epimerase | D-Ribulose 5-phosphate <=> D-Xylulose 5-phosphate | cytosol | 5.1.3.1 | WP_209299199.1 | -

Genes: WP_012671726.1, WP_020064021.1, WP_012671942.1, WP_209299199.1, WP_047102216.1, WP_012671468.1, WP_012669647.1, WP_020064367.1

Subsystem: Pentose phosphate pathway